Propanoate metabolism in Streptococcus pneumoniae GA05245
Subsystem of AGORA2 Streptococcus pneumoniae GA05245, a genome-scale metabolic model of Streptococcus pneumoniae GA05245, version 2.01. It holds 3 reactions and 4 genes.

1. 2-Oxobutanoate formate lyase, EC 2.3.1.54
   2-Oxobutanoate + CoA => Formate + Propanoyl-CoA  (cytosol)
   Genes: CN83_RS0102240 or CN83_RS0101270

2. Phosphate acetyltransferase, EC 2.3.1.8
   phosphate + Propanoyl-CoA => CoA + Propanoyl phosphate  (cytosol)
   Genes: CN83_RS0105220

3. Propionate kinase, EC 2.7.2.1
   ADP + Propanoyl phosphate <=> ATP + Propionate  (cytosol)
   Genes: CN83_RS0110280

Genes: CN83_RS0102240, CN83_RS0101270, CN83_RS0110280, CN83_RS0105220